Cardiolipin Biosynthesis CL(8:0/11:0/12:0/i-19:0) (SMP0304394)

Organism: Mus musculus
Category: Metabolite Pathway / Metabolic

Summary
Cardiolipin (CL) is an important component of the inner mitochondrial membrane where it constitutes about 20% of the total lipid composition. It is essential for the optimal function of numerous enzymes that are involved in mitochondrial energy metabolism (Wikipedia). Cardiolipin biosynthesis occurs mainly in the mitochondria, but there also exists an alternative synthesis route for CDP-diacylglycerol that takes place in the endoplasmic reticulum. This second route may supplement this pathway. All membrane-localized enzymes are coloured dark green in the image. First, dihydroxyacetone phosphate (or glycerone phosphate) from glycolysis is used by the cytosolic enzyme glycerol-3-phosphate dehydrogenase [NAD(+)] to synthesize sn-glycerol 3-phosphate. Second, the mitochondrial outer membrane enzyme glycerol-3-phosphate acyltransferase esterifies an acyl-group to the sn-1 position of sn-glycerol 3-phosphate to form 1-acyl-sn-glycerol 3-phosphate (lysophosphatidic acid or LPA). Third, the enzyme 1-acyl-sn-glycerol-3-phosphate acyltransferase converts LPA into phosphatidic acid (PA or 1,2-diacyl-sn-glycerol 3-phosphate) by esterifying an acyl-group to the sn-2 position of the glycerol backbone. PA is then transferred to the inner mitochondrial membrane to continue cardiolipin synthesis. Fourth, magnesium-dependent phosphatidate cytidylyltransferase catalyzes the conversion of PA into CDP-diacylglycerol. Fifth, CDP-diacylglycerol--glycerol-3-phosphate 3-phosphatidyltransferase synthesizes phosphatidylglycerophosphate (PGP). Sixth, phosphatidylglycerophosphatase and protein-tyrosine phosphatase dephosphorylates PGP to form phosphatidylglycerol (PG). Last, cardiolipin synthase catalyzes the synthesis of cardiolipin by transferring a phosphatidyl group from a second CDP-diacylglycerol to PG. It requires a divalent metal cation cofactor.

References
PMID 3027100, PMID 3755721, PMID 3015943, PMID 1721057, PMID 16682971, PMID 16141072